# Cardiolipin Biosynthesis CL(20:4(5Z,8Z,11Z,14Z)/18:1(9Z)/22:5(4Z,7Z,10Z,13Z,16Z)/22:5(4Z,7Z,10Z,13Z,16Z)) (SMP0072085, PW073101)

Organism: Mus musculus
Category: Metabolic

## Reactions
1. NADH + Dihydroxyacetone phosphate + Hydrogen Ion => NAD + Glycerol 3-phosphate; catalysed by Glycerol-3-phosphate dehydrogenase [NAD(+)], cytoplasmic (Gpd1)
2. Arachidonyl-CoA + Glycerol 3-phosphate => Coenzyme A + LPA(20:4(5Z,8Z,11Z,14Z)/0:0); catalysed by Glycerol-3-phosphate acyltransferase 1, mitochondrial (Gpam)
3. LPA(20:4(5Z,8Z,11Z,14Z)/0:0) + Oleoyl-CoA => Coenzyme A + PA(20:4(5Z,8Z,11Z,14Z)/18:1(9Z)); catalysed by 1-acyl-sn-glycerol-3-phosphate acyltransferase epsilon (Agpat5)
4. Transport: PA(20:4(5Z,8Z,11Z,14Z)/18:1(9Z)) [Mitochondrial Outer Membrane] => PA(20:4(5Z,8Z,11Z,14Z)/18:1(9Z)) [Mitochondrial Inner Membrane]
5. PA(20:4(5Z,8Z,11Z,14Z)/18:1(9Z)) + Cytidine triphosphate => CDP-DG(20:4(5Z,8Z,11Z,14Z)/18:1(9Z)) + Pyrophosphate; catalysed by Phosphatidate cytidylyltransferase 2 (Cds2); EC 2.7.7.41
6. CDP-DG(20:4(5Z,8Z,11Z,14Z)/18:1(9Z)) + Glycerol 3-phosphate => Cytidine monophosphate + PGP(20:4(5Z,8Z,11Z,14Z)/18:1(9Z)); catalysed by CDP-diacylglycerol--glycerol-3-phosphate 3-phosphatidyltransferase, mitochondrial (Pgs1); EC 2.7.8.5
7. Water + PGP(20:4(5Z,8Z,11Z,14Z)/18:1(9Z)) => Phosphate + PG(20:4(5Z,8Z,11Z,14Z)/18:1(9Z)); catalysed by Phosphatidylglycerophosphatase and protein-tyrosine phosphatase 1 (Ptpmt1)
8. CDP-DG(22:5(4Z,7Z,10Z,13Z,16Z)/22:5(4Z,7Z,10Z,13Z,16Z)) + PG(20:4(5Z,8Z,11Z,14Z)/18:1(9Z)) => Cytidine monophosphate + CL(20:4(5Z,8Z,11Z,14Z)/18:1(9Z)/22:5(4Z,7Z,10Z,13Z,16Z)/22:5(4Z,7Z,10Z,13Z,16Z)); catalysed by Cardiolipin synthase (CMP-forming) (Crls1)

## Linked pathways
Glycolysis via Dihydroxyacetone phosphate

## Proteins
Glycerol-3-phosphate acyltransferase 1, mitochondrial (Gpam, Q61586); Phosphatidylglycerophosphatase and protein-tyrosine phosphatase 1 (Ptpmt1, Q66GT5); CDP-diacylglycerol--glycerol-3-phosphate 3-phosphatidyltransferase, mitochondrial (Pgs1, Q8BHF7); Phosphatidate cytidylyltransferase 2 (Cds2, Q99L43); 1-acyl-sn-glycerol-3-phosphate acyltransferase epsilon (Agpat5, Q9D1E8); Cardiolipin synthase (CMP-forming) (Crls1, Q80ZM8); Glycerol-3-phosphate dehydrogenase [NAD(+)], cytoplasmic (Gpd1, P13707)

## Metabolites
Arachidonyl-CoA; CDP-DG(20:4(5Z,8Z,11Z,14Z)/18:1(9Z)); CDP-DG(22:5(4Z,7Z,10Z,13Z,16Z)/22:5(4Z,7Z,10Z,13Z,16Z)); CL(20:4(5Z,8Z,11Z,14Z)/18:1(9Z)/22:5(4Z,7Z,10Z,13Z,16Z)/22:5(4Z,7Z,10Z,13Z,16Z)); Coenzyme A; Cytidine monophosphate; Cytidine triphosphate; Dihydroxyacetone phosphate; Glycerol 3-phosphate; Hydrogen Ion; LPA(20:4(5Z,8Z,11Z,14Z)/0:0); NAD; NADH; Oleoyl-CoA; PA(20:4(5Z,8Z,11Z,14Z)/18:1(9Z)); PG(20:4(5Z,8Z,11Z,14Z)/18:1(9Z)); PGP(20:4(5Z,8Z,11Z,14Z)/18:1(9Z)); Phosphate; Pyrophosphate; Water

## Description
Cardiolipin (CL) is an important component of the inner mitochondrial membrane where it constitutes about 20% of the total lipid composition. It is essential for the optimal function of numerous enzymes that are involved in mitochondrial energy metabolism (Wikipedia). Cardiolipin biosynthesis occurs mainly in the mitochondria, but there also exists an alternative synthesis route for CDP-diacylglycerol that takes place in the endoplasmic reticulum. This second route may supplement this pathway. All membrane-localized enzymes are coloured dark green in the image. First, dihydroxyacetone phosphate (or glycerone phosphate) from glycolysis is used by the cytosolic enzyme glycerol-3-phosphate dehydrogenase [NAD(+)] to synthesize sn-glycerol 3-phosphate. Second, the mitochondrial outer membrane enzyme glycerol-3-phosphate acyltransferase esterifies an acyl-group to the sn-1 position of sn-glycerol 3-phosphate to form 1-acyl-sn-glycerol 3-phosphate (lysophosphatidic acid or LPA). Third, the enzyme 1-acyl-sn-glycerol-3-phosphate acyltransferase converts LPA into phosphatidic acid (PA or 1,2-diacyl-sn-glycerol 3-phosphate) by esterifying an acyl-group to the sn-2 position of the glycerol backbone. PA is then transferred to the inner mitochondrial membrane to continue cardiolipin synthesis. Fourth, magnesium-dependent phosphatidate cytidylyltransferase catalyzes the conversion of PA into CDP-diacylglycerol. Fifth, CDP-diacylglycerol--glycerol-3-phosphate 3-phosphatidyltransferase synthesizes phosphatidylglycerophosphate (PGP). Sixth, phosphatidylglycerophosphatase and protein-tyrosine phosphatase dephosphorylates PGP to form phosphatidylglycerol (PG). Last, cardiolipin synthase catalyzes the synthesis of cardiolipin by transferring a phosphatidyl group from a second CDP-diacylglycerol to PG. It requires a divalent metal cation cofactor.